Pentose phosphate pathway in Streptococcus sp. FDAARGOS_520
Subsystem of 2420308.3 (emmamglass/Bacterial_Pathogens_GENRE_Database), a genome-scale metabolic model of Streptococcus sp. FDAARGOS_520. It holds 18 reactions and 29 genes.
The model file names no subsystems; reactions are grouped by the subsystem or pathway that their identifiers have in BiGG, VMH, KEGG or MetaCyc, so a group may be only a fragment of its pathway.
Identifiers like sag:SAG0118 are KEGG genes, often of other species, which seem to stand in for this genome's matching genes.

- D-Ribose + ATP ⇌ ADP + H+ + ribose-5-phosphate in the cytosol. Ribokinase (EC 2.7.1.15), encoded by sag:SAG0118 or thq:T2812B_09120 or pvg:CRN77_11395 or mbj:KQ51_01759.
- ATP + ribose-5-phosphate ⇌ AMP + H+ + PRPP in the cytosol. 5-phosphoribose pyrophosphorylase (EC 2.7.6.1), encoded by sag:SAG0018 or sag:SAG1097.
- ribose-5-phosphate ⇌ D-Ribulose5-phosphate in the cytosol. 5-phosphoribose isomerase (EC 5.3.1.6), encoded by sde:Sde_0612 or san:gbs1256.
- D-Ribulose5-phosphate ⇌ D-Xylulose5-phosphate in the cytosol. Erythrose-4-Phosphate Epimerase (EC 5.1.3.1), encoded by sag:SAG1776.
- D-Xylulose5-phosphate + alpha-D-Ribose 5-phosphate ⇌ Sedoheptulose7-phosphate + Glyceraldehyde3-phosphate in the cytosol. Transketolase (EC 2.2.1.1), encoded by sag:SAG0200 or sak:SAK_0350 or apv:Apar_0129 or sag:SAG0199.
- deoxyribose-5-phosphate ⇌ Acetaldehyde + Glyceraldehyde3-phosphate in the cytosol. 2-Deoxy-D-Ribose-5-Phosphate Acetaldehyde-Lyase (D-Glyceraldehyde-3-Phosphate-Forming) (EC 4.1.2.4), encoded by sag:SAG2070.
- 2-Keto-3-deoxy-6-phosphogluconate ⇌ Pyruvate + Glyceraldehyde3-phosphate in the cytosol. 2-Dehydro-3-Deoxy-D-Gluconate-6-Phosphate D-Glyceraldehyde-3-Phosphate-Lyase (EC 4.1.2.-, 4.1.2.14), encoded by sag:SAG0700 or sag:SAG1907.
- D-Xylulose5-phosphate + D-Erythrose4-phosphate ⇌ Glyceraldehyde3-phosphate + 6-O-phosphonato-beta-D-fructofuranose in the cytosol. D-Fructose 6-phosphate:D-glyceraldehyde-3-phosphate glycolaldehyde transferase (EC 2.2.1.1), encoded by sag:SAG0200 or sak:SAK_0350 or apv:Apar_0129 or sag:SAG0199.
- Glyceraldehyde3-phosphate + Sedoheptulose7-phosphate ⇌ D-fructose-6-phosphate + D-Erythrose4-phosphate in the cytosol. Transaldolase (EC 2.2.1.2), encoded by sda:GGS_0176 or sag:SAG1809.
- D-arabino-6-Phospho-hex-3-ulose ⇌ 6-O-phosphonato-beta-D-fructofuranose in the cytosol. D-Arabino-Hex-3-Ulose-6-Phosphate Isomerase (EC 5.3.1.27), encoded by mst:Msp_0247.
- Phosphate + D-Xylulose5-phosphate → H2O + Glyceraldehyde3-phosphate + Acetylphosphate in the cytosol. D-Xylulose 5-Phosphate D-Glyceraldehyde-3-Phosphate-Lyase (Adding Phosphate; Acetyl-Phosphate-Forming) (EC 4.1.2.22, 4.1.2.9), encoded by sag:SAG1799.
- NADP + 6-Phospho-D-gluconate ⇌ NADPH + CO2 + D-Ribulose5-phosphate in the cytosol. Phosphogluconate Dehydrogenase (Decarboxylating) (EC 1.1.1.351, 1.1.1.44), encoded by snu:SPNA45_01674.
- 2-keto-3-deoxygluconate + ATP ⇌ 2-Dehydro-3-deoxy-D-galactonate 6-phosphate + ADP + H+ in the cytosol. ATP:2-dehydro-3-deoxy-D-gluconate 6-phosphotransferase (EC 2.7.1.45), encoded by sag:SAG0697 or sag:SAG1906.
- Glycerate + ATP ⇌ ADP + H+ + 2-Phospho-D-glycerate in the cytosol. ATP:(R)-glycerate 2-phosphotransferase (EC 2.7.1.-, 2.7.1.165, 2.7.1.31), encoded by sag:SAG0793 or caer:CSV91_07250.
- Ribose 1-phosphate ⇌ alpha-D-Ribose 5-phosphate in the cytosol. Phosphoglucomutase (EC 5.4.2.2, 5.4.2.7), encoded by sagm:BSA_11390 or sag:SAG1182 or stur:STURON_00823.
- deoxyribose-1-phosphate ⇌ deoxyribose-5-phosphate in the cytosol. 2-Deoxy-D-ribose 1-phosphate 1,5-phosphomutase (EC 5.4.2.7), encoded by sag:SAG1182.
- deoxyribose-5-phosphate + ADP + H+ ⇌ Thyminose + ATP in the cytosol. Deoxyribokinase (EC 2.7.1.15), encoded by sag:SAG0118 or thq:T2812B_09120 or pvg:CRN77_11395 or mbj:KQ51_01759.
- GLCN + ATP ⇌ 6-Phospho-D-gluconate + ADP + H+ in the cytosol. Gluconokinase (EC 2.7.1.12), encoded by sfc:Spiaf_2196.